Lipoic acid metabolism - Acinetobacter sp. LUNF3
KEGG pathway acif00785
Organism: Acinetobacter sp. LUNF3 (Prokaryotes > Bacteria > other Gammaproteobacteria > Acinetobacter)
Derived from the reference map by orthology, which does not show that the pathway is active here.
Only part of this genome's gene assignments is listed here.
Class: Metabolism > Metabolism of cofactors and vitamins

Lipoic acid biosynthesis, plants and bacteria, octanoyl-ACP => dihydrolipoyl-E2/H (module M00881, complete in this genome):
1) Octanoyl-[acp] => [Lipoyl-carrier protein E2]-N6-octanoyl-L-lysine. Octanoyl-[acp] + Lipoyl-carrier protein E2 <=> [Lipoyl-carrier protein E2]-N6-octanoyl-L-lysine + Acyl-carrier protein (R12427, EC 2.3.1.181). Catalysed by lipoyl(octanoyl) transferase: lipB (MN200_12205).
2) [Lipoyl-carrier protein E2]-N6-octanoyl-L-lysine => Enzyme N6-(dihydrolipoyl)lysine. [Lipoyl-carrier protein E2]-N6-octanoyl-L-lysine + [Fe-S] cluster scaffold protein carrying a [4Fe-4S]2+ cluster + 2 S-Adenosyl-L-methionine + 2 Reduced [2Fe-2S] ferredoxin + 8 H+ <=> Enzyme N6-(dihydrolipoyl)lysine + [Fe-S] cluster scaffold protein + 2 Hydrogen sulfide + 4 Fe2+ + 2 L-Methionine + 2 5'-Deoxyadenosine + 2 Oxidized [2Fe-2S] ferredoxin (R12423, EC 2.8.1.8). Catalysed by lipoyl synthase: lipA (MN200_05990), lipA (MN200_07785).
3) From the substrate of step 1: Octanoyl-[acp] => [Glycine cleavage system H]-N6-octanoyl-L-lysine. Octanoyl-[acp] + Glycine cleavage system H <=> [Glycine cleavage system H]-N6-octanoyl-L-lysine + Acyl-carrier protein (R12428, EC 2.3.1.181). Catalysed by lipoyl(octanoyl) transferase: lipB.
4) [Glycine cleavage system H]-N6-octanoyl-L-lysine => Dihydrolipoylprotein. [Glycine cleavage system H]-N6-octanoyl-L-lysine + [Fe-S] cluster scaffold protein carrying a [4Fe-4S]2+ cluster + 2 S-Adenosyl-L-methionine + 2 Reduced [2Fe-2S] ferredoxin + 8 H+ <=> Dihydrolipoylprotein + [Fe-S] cluster scaffold protein + 2 Hydrogen sulfide + 4 Fe2+ + 2 L-Methionine + 2 5'-Deoxyadenosine + 2 Oxidized [2Fe-2S] ferredoxin (R12424, EC 2.8.1.8). Catalysed by lipoyl synthase: lipA.

Further reactions:
  Pyruvate + Thiamin diphosphate => 2-(alpha-Hydroxyethyl)thiamine diphosphate. Pyruvate + Thiamin diphosphate <=> 2-(alpha-Hydroxyethyl)thiamine diphosphate + CO2 (R00014, EC 1.2.4.1). Catalysed by pyruvate dehydrogenase E1 component: aceE (MN200_15405).
  2-(alpha-Hydroxyethyl)thiamine diphosphate + Enzyme N6-(lipoyl)lysine <=> [Dihydrolipoyllysine-residue acetyltransferase] S-acetyldihydrolipoyllysine + Thiamin diphosphate (R03270, EC 1.2.4.1). Catalysed by pyruvate dehydrogenase E1 component: aceE.
  Enzyme N6-(dihydrolipoyl)lysine <=> Enzyme N6-(lipoyl)lysine. Enzyme N6-(dihydrolipoyl)lysine + NAD+ <=> Enzyme N6-(lipoyl)lysine + NADH + H+ (R07618, EC 1.8.1.4). Catalysed by dihydrolipoyl dehydrogenase: MN200_13775.
  Dihydrolipoylprotein <=> Lipoylprotein. Dihydrolipoylprotein + NAD+ <=> Lipoylprotein + NADH + H+ (R03815, EC 1.8.1.4). Catalysed by dihydrolipoyl dehydrogenase: MN200_13775.
  [Dihydrolipoyllysine-residue succinyltransferase] S-glutaryldihydrolipoyllysine => Enzyme N6-(dihydrolipoyl)lysine + Glutaryl-CoA. Glutaryl-CoA + Enzyme N6-(dihydrolipoyl)lysine <=> CoA + [Dihydrolipoyllysine-residue succinyltransferase] S-glutaryldihydrolipoyllysine (R02571, EC 2.3.1.61). Catalysed by 2-oxoglutarate dehydrogenase E2 component (dihydrolipoamide succinyltransferase): odhB (MN200_11920).
  [Dihydrolipoyllysine-residue succinyltransferase] S-succinyldihydrolipoyllysine => Succinyl-CoA + Enzyme N6-(dihydrolipoyl)lysine. Succinyl-CoA + Enzyme N6-(dihydrolipoyl)lysine <=> CoA + [Dihydrolipoyllysine-residue succinyltransferase] S-succinyldihydrolipoyllysine (R02570, EC 2.3.1.61). Catalysed by 2-oxoglutarate dehydrogenase E2 component (dihydrolipoamide succinyltransferase): odhB.

Other genes on the map:
  gcvH (MN200_08650): glycine cleavage system H protein [K02437]

Modules complete in this genome:
  Lipoic acid biosynthesis, plants and bacteria, octanoyl-ACP => dihydrolipoyl-E2/H (M00881)
